Cardiolipin Biosynthesis CL(15:0/20:0/i-21:0/i-21:0) (PW305862)

Organism: Mus musculus
Category: Metabolic
Propagated by homology from PW223889

Summary:
Cardiolipin (CL) is an important component of the inner mitochondrial membrane where it constitutes about 20% of the total lipid composition. It is essential for the optimal function of numerous enzymes that are involved in mitochondrial energy metabolism (Wikipedia). Cardiolipin biosynthesis occurs mainly in the mitochondria, but there also exists an alternative synthesis route for CDP-diacylglycerol that takes place in the endoplasmic reticulum. This second route may supplement this pathway. All membrane-localized enzymes are coloured dark green in the image. First, dihydroxyacetone phosphate (or glycerone phosphate) from glycolysis is used by the cytosolic enzyme glycerol-3-phosphate dehydrogenase [NAD(+)] to synthesize sn-glycerol 3-phosphate. Second, the mitochondrial outer membrane enzyme glycerol-3-phosphate acyltransferase esterifies an acyl-group to the sn-1 position of sn-glycerol 3-phosphate to form 1-acyl-sn-glycerol 3-phosphate (lysophosphatidic acid or LPA). Third, the enzyme 1-acyl-sn-glycerol-3-phosphate acyltransferase converts LPA into phosphatidic acid (PA or 1,2-diacyl-sn-glycerol 3-phosphate) by esterifying an acyl-group to the sn-2 position of the glycerol backbone. PA is then transferred to the inner mitochondrial membrane to continue cardiolipin synthesis. Fourth, magnesium-dependent phosphatidate cytidylyltransferase catalyzes the conversion of PA into CDP-diacylglycerol. Fifth, CDP-diacylglycerol--glycerol-3-phosphate 3-phosphatidyltransferase synthesizes phosphatidylglycerophosphate (PGP). Sixth, phosphatidylglycerophosphatase and protein-tyrosine phosphatase dephosphorylates PGP to form phosphatidylglycerol (PG). Last, cardiolipin synthase catalyzes the synthesis of cardiolipin by transferring a phosphatidyl group from a second CDP-diacylglycerol to PG. It requires a divalent metal cation cofactor.

Reactions among these elements:
1. Dihydroxyacetone phosphate + NADH => Glycerol 3-phosphate + NAD; catalyst: Glycerol-3-phosphate dehydrogenase [NAD(+)], cytoplasmic (Gpd1)
2. CDP-DG(15:0/15:0) + Glycerol 3-phosphate => PGP(15:0/15:0) + Cytidine monophosphate; catalyst: CDP-diacylglycerol--glycerol-3-phosphate 3-phosphatidyltransferase, mitochondrial

Proteins:
Glycerol-3-phosphate dehydrogenase [NAD(+)], cytoplasmic (Gpd1, P13707); Glycerol-3-phosphate dehydrogenase [NAD(+)], cytoplasmic (Gpd1, Q5DTS5); 1-Acyl-sn-glycerol-3-phosphate acyltransferase epsilon (Agpat5, Q9D1E8); 1-acyl-sn-glycerol-3-phosphate acyltransferase epsilon (Agpat5, Q8CGN6); Phosphatidate cytidylyltransferase 2 (Cds2, Q99L43); Phosphatidate cytidylyltransferase 2 (Cds2, Q6NSU1); CDP-diacylglycerol--glycerol-3-phosphate 3-phosphatidyltransferase, mitochondrial (Pgs1, Q8BHF7); CDP-diacylglycerol--glycerol-3-phosphate 3-phosphatidyltransferase, mitochondrial (Pgs1, Q8R4R7); Phosphatidylglycerophosphatase and protein-tyrosine phosphatase 1 (Ptpmt1, Q66GT5); Phosphatidylglycerophosphatase and protein-tyrosine phosphatase 1 (Ptpmt1, Q9D622); Glycerol-3-phosphate acyltransferase; Cardiolipin synthase

Genes in the diagram:
Gpam, Crls1

Metabolites:
CDP-DG(15:0/15:0); Coenzyme A; Cytidine monophosphate; Cytidine triphosphate; Dihydroxyacetone phosphate; Glycerol 3-phosphate; Hydrogen Ion; LysoPA(15:0/0:0); NAD; NADH; Oleoyl-CoA; PA(15:0/15:0); PG(16:0/16:0); PGP(15:0/15:0); Phosphate; Pyrophosphate; Tetradecanoyl-CoA ; Water